C5-Branched dibasic acid metabolism in Prochlorococcus marinus (strain MIT 9515)
Subsystem of Path2Models BMID000000142030, a genome-scale metabolic model of Prochlorococcus marinus (strain MIT 9515). It holds 4 reactions and 5 genes.
The model assigns no subsystems; reactions are grouped by the KEGG pathway of their KEGG reaction, so a group may be only a fragment of its pathway. Arrows are two-way because the pipeline did not curate directions.

1. R03898 (MNXR15483_i), EC 4.2.1.35
   H2O + citraconate(2-) ⇌ D-erythro-3-methylmalate(2-)  (intracellular)
   Genes: leuD or leuC

2. (2R,3S)-3-methylmalate:NAD+ oxidoreductase (MNXR14719_i), EC 1.1.1.85, 1.1.1.n5
   NADH(2-) + CO(2) + 2-oxobutanoate ⇌ D-erythro-3-methylmalate(2-) + NAD(+)  (intracellular)
   Genes: leuB

3. (R)-2-Methylmalate hydro-lyase (MNXR7636_i), EC 4.2.1.35
   H2O + citraconate(2-) ⇌ D-citramalate(2-)  (intracellular)
   Genes: leuD or leuC

4. pyruvate:pyruvate acetaldehydetransferase (decarboxylating) (MNXR392_i), EC 2.2.1.6, 4.1.3.18
   H(+) + 2 pyruvate ⇌ CO(2) + 2-acetyllactate  (intracellular)
   Genes: ilvB or ilvN

Genes: leuD, leuC, leuB, ilvB, ilvN